"Branch chain amino acid metabolism" in an organism or community that the file does not name
Subsystem of iCbes, Genome-scale metabolic model of Cladicellulosiruptor bescii (zhanglab/GEM-iCbes), a genome-scale metabolic model of an organism or community that the file does not name. It holds 3 reactions and 3 genes.

1. 3-methyl-2-oxobutanoate:ferredoxin oxidoreductase (VOR), EC 1.2.7.7
   CoA + Oxidized ferredoxin (Cbes-specific) (CbFdox) + 3-Methyl-2-oxobutanoic acid → CO2 + H+ + Reduced ferredoxin (Cbes-specific) (CbFdred) + 2-Methylpropanoyl-CoA  (cytosol)
   Genes: Athe_1098 and Athe_1097 and Athe_1096

2. 4-methyl-2-oxopentanoate:ferredoxin oxidoreductase (VOR), EC 1.2.7.7
   CoA + Oxidized ferredoxin (Cbes-specific) (CbFdox) + 4-Methyl-2-oxopentanoate → CO2 + H+ + Reduced ferredoxin (Cbes-specific) (CbFdred) + 3-Methylbutanoyl-CoA  (cytosol)
   Genes: Athe_1098 and Athe_1097 and Athe_1096

3. (S)-3-methyl-2-oxopentanoate:ferredoxin oxidoreductase (VOR), EC 1.2.7.7
   CoA + Oxidized ferredoxin (Cbes-specific) (CbFdox) + (S)-3-Methyl-2-oxopentanoic acid → CO2 + H+ + Reduced ferredoxin (Cbes-specific) (CbFdred) + (S)-2-Methylbutanoyl-CoA  (cytosol)
   Genes: Athe_1098 and Athe_1097 and Athe_1096

Genes: Athe_1098, Athe_1097, Athe_1096